The Consensus Genome-Scale Metabolic Model of Yeast (hongzhonglu/digital_cell_course): Transport [c, p]
Organism: Saccharomyces cerevisiae S288C
28 reactions and 2 genes.

1. 4-hydroxy-2-oxoglutarate transport
   4-hydroxy-2-oxoglutarate [cytoplasm] <-> 4-hydroxy-2-oxoglutarate [peroxisome]

2. acetylcarnitine transport
   O-acetylcarnitine [peroxisome] -> O-acetylcarnitine [cytoplasm]

3. AKG transporter, peroxisome
   2-oxoglutarate [cytoplasm] <-> 2-oxoglutarate [peroxisome]

4. aspartate-glutamate transporter
   L-aspartate [cytoplasm] + L-glutamate [peroxisome] <-> L-aspartate [peroxisome] + L-glutamate [cytoplasm]

5. carnitine transport
   (R)-carnitine [cytoplasm] -> (R)-carnitine [peroxisome]

6. carnitine-acetylcarnitine carrier
   (R)-carnitine [cytoplasm] + O-acetylcarnitine [peroxisome] -> (R)-carnitine [peroxisome] + O-acetylcarnitine [cytoplasm]

7. CO2 transport
   CO2 [cytoplasm] <-> CO2 [peroxisome]

8. coenzyme A transport
   CoA [peroxisome] <-> CoA [cytoplasm]

9. diphosphate transport
   diphosphate [cytoplasm] <-> diphosphate [peroxisome]

10. fatty acid transport
   myristate [cytoplasm] <-> myristate [peroxisome]
   Genes: PXA2 [YKL188C] and PXA1 [YPL147W]

11. fatty acid transport
   palmitate [cytoplasm] <-> palmitate [peroxisome]
   Genes: PXA2 [YKL188C] and PXA1 [YPL147W]

12. fatty acid transport
   octanoate [cytoplasm] <-> octanoate [peroxisome]

13. glyoxylate transport
   glyoxylate [cytoplasm] <-> glyoxylate [peroxisome]

14. H+ diffusion
   H+ [cytoplasm] <-> H+ [peroxisome]

15. L-erythro-4-hydroxyglutamate transport
   erythro-4-hydroxy-L-glutamic acid [cytoplasm] <-> erythro-4-hydroxy-L-glutamic acid [peroxisome]

16. NMN transport
   NMN [cytoplasm] <-> NMN [peroxisome]

17. O2 transport
   oxygen [cytoplasm] <-> oxygen [peroxisome]

18. oxidized thioredoxin transport
   TRX1 disulphide [cytoplasm] <-> TRX1 disulphide [peroxisome]

19. reduced thioredoxin transport
   TRX1 [cytoplasm] <-> TRX1 [peroxisome]

20. tyrosine transport
   L-tyrosine [cytoplasm] <-> L-tyrosine [peroxisome]

21. water diffusion
   H2O [cytoplasm] <-> H2O [peroxisome]

22. butyrate (n-C4:0) transport, cytoplasm-peroxisome
   butyrate [cytoplasm] <-> butyrate [peroxisome]

23. hexanoate (n-C6:0) transport, cytoplasm-peroxisome
   hexanoate [cytoplasm] <-> hexanoate [peroxisome]

24. 3-(4-hydroxyphenyl)pyruvate transport
   3-(4-hydroxyphenyl)pyruvate [cytoplasm] + H+ [cytoplasm] <-> 3-(4-hydroxyphenyl)pyruvate [peroxisome] + H+ [peroxisome]
   Note: added after Gapfilling (PR #185); seed:rxn09802; unknown transporter

25. propionate transport, cytosol
   propionate [peroxisome] <-> propionate [cytoplasm]
   Note: added for FA ester pathways (PR #190)

26. citrate/isocitrate antiport
   citrate [cytoplasm] + isocitrate [peroxisome] <-> citrate [peroxisome] + isocitrate [cytoplasm]

27. citrate/malate antiport
   (S)-malate [cytoplasm] + citrate [peroxisome] <-> (S)-malate [peroxisome] + citrate [cytoplasm]

28. malate/oxaloacetate shuttle
   (S)-malate [peroxisome] + oxaloacetate [cytoplasm] <-> (S)-malate [cytoplasm] + oxaloacetate [peroxisome]

Genes: PXA2, PXA1